One subsystem of bin10.mdl (vicru93/Community-scale-metabolic-modelling-in-AD), a genome-scale metabolic model of an organism or community that the file does not name: 4 reactions and 5 genes.
The model file names no subsystems; reactions are grouped by the subsystem or pathway that their identifiers have in BiGG, VMH, KEGG or MetaCyc, so a group may be only a fragment of its pathway.

1. acyl-[acyl-carrier-protein] synthetase  (n-C16:1), EC 6.2.1.20
   ATP + ACP + hexadecenoate => PPi + AMP + 2 H+ + Hexadecenoyl-ACP  (cytosol)
   Genes: g_Roseburia_Cs_.CDS.1016 and g_Roseburia_Cs_.CDS.1016_mRNA and g_Roseburia_Cs_.CDS.2867_mRNA and g_Roseburia_Cs_.CDS.2867

2. laurate-[acyl-carrier-protein] ligase, EC 6.2.1.20
   ATP + ddca + ACP => PPi + AMP + H+ + Dodecanoyl-ACP  (cytosol)
   Genes: g_Roseburia_Cs_.CDS.1016 and g_Roseburia_Cs_.CDS.1016_mRNA and g_Roseburia_Cs_.CDS.2867_mRNA and g_Roseburia_Cs_.CDS.2867

3. acyl-[acyl-carrier-protein] synthetase  (n-C14:1), EC 6.2.1.20
   ATP + ACP + tetradecenoate => PPi + AMP + 2 H+ + Tetradecenoyl-ACP  (cytosol)
   Genes: g_Roseburia_Cs_.CDS.1016 and g_Roseburia_Cs_.CDS.1016_mRNA and g_Roseburia_Cs_.CDS.2867_mRNA and g_Roseburia_Cs_.CDS.2867

4. enoyl-[acyl-carrier-protein] reductase (NADH) (n-C18:0), EC 1.3.1.9
   NADH + H+ + trans-octadec-2-enoyl-[acyl-carrier protein] <=> NAD + Octadecanoyl-ACP  (cytosol)
   Genes: g_Roseburia_Cs_.CDS.1448

Genes: g_Roseburia_Cs_.CDS.1016, g_Roseburia_Cs_.CDS.1016_mRNA, g_Roseburia_Cs_.CDS.2867_mRNA, g_Roseburia_Cs_.CDS.2867, g_Roseburia_Cs_.CDS.1448

Subsystem: Cell Envelope Biosynthesis